One subsystem of GSMNTB1_1 (Braden-Griebel/mycogeneexplorer), a genome-scale metabolic model of Mycobacterium tuberculosis H37Rv: 25 reactions and 26 genes.
The model file names no subsystems; reactions are grouped by the subsystem or pathway that their identifiers have in BiGG, VMH, KEGG or MetaCyc, so a group may be only a fragment of its pathway.

- H + NADPH + O2 + OCTADECANOYL_COA => NADP + 9_OCTADECENOYL_COA in the cytosol. iNJ661_DESAT18, encoded by desA2 [Rv1094] or desA1 [Rv0824c].
- SAM + alpha meroacid ACP => H + SAH + cyclopropanated alpha meroacid ACP (1 cyclopropane ring) in the cytosol. iNJ661_MYC1CYC1, encoded by pcaA [Rv0470c].
- SAM + methoxy meroacid ACP => H + SAH + cyclopropanated methyl hydroxy keto meroacid ACP (1 cyclopropane ring) in the cytosol. iNJ661_MYC1CYC2, encoded by pcaA [Rv0470c].
- SAM + keto meroacid ACP => H + SAH + cyclopropanated keto-meroacid ACP (1 cyclopropane ring) in the cytosol. iNJ661_MYC1CYC3, encoded by pcaA [Rv0470c].
- NADP + MYCOTHIOL <=> H + NADPH + MYCOTHIOL_S_CONJUGATE in the cytosol. iNJ661_MYCTR, encoded by mtr [Rv2855].
- H + NAD + Cholesterol => NADH + Cholest-4-en-3-one in the cytosol. 3B-HydroxysteroidDehydrogenase, encoded by Rv1106c.
- Cholest-4-en-3-one => 3-oxocholest-4-en-26-oic acid in the cytosol. Cholesterol_Cyp125, encoded by cyp125 [Rv3545c] or cyp142 [Rv3518c].
- ATP + 2 H + COA + 3-oxocholest-4-en-26-oic acid => ADP + 2 PPi + 3-oxocholest-4-en-26-oyl_COA in the cytosol. Cholesterol_FadD, encoded by fadD19 [Rv3515c] or fadD36 [Rv1193].
- FAD + 3-oxocholest-4-en-26-oyl_COA => FADH2 + 3-oxocholest-4,24-dien-26-oyl_COA in the cytosol. Cholesterol_FadE, encoded by fadE5 [Rv0244c] or fadE25 [Rv3274c] or fadE28 [Rv3544c] or fadE29 [Rv3543c] or fadE30 [Rv3560c] or fadE32 [Rv3563] or fadE33 [Rv3564] or fadE34 [Rv3573c].
- 3-oxocholest-4,24-dien-26-oyl_COA => 24-hydroxy-3-oxocholest-4-en-26-oyl_COA in the cytosol. Cholesterol_echA, encoded by echA9 [Rv1071c] or Rv3538.
- NAD + 24-hydroxy-3-oxocholest-4-en-26-oyl_COA => H + NADH + 3,24-dioxocholest-4-en-26-oyl_COA in the cytosol. Cholesterol_fadB, encoded by fadB [Rv0860].
- COA + 3,24-dioxocholest-4-en-26-oyl_COA => PROPIONYLCOA + 3-oxochol-4-en-24-oyl_COA in the cytosol. Chol_fadA5, encoded by fadA5 [Rv3546].
- FAD + 3-oxochol-4-en-24-oyl_COA => FADH2 + 3-oxochol-4,22-dien-24-oyl_COA in the cytosol. Chol_fadE, encoded by fadE5 [Rv0244c] or fadE25 [Rv3274c] or fadE28 [Rv3544c] or fadE29 [Rv3543c] or fadE30 [Rv3560c] or fadE32 [Rv3563] or fadE33 [Rv3564] or fadE34 [Rv3573c].
- 3-oxochol-4,22-dien-24-oyl_COA => 22-hydroxy-3-oxochol-4-en-24-oyl_COA in the cytosol. Chol_echA, encoded by echA9 [Rv1071c] or Rv3538.
- NAD + 22-hydroxy-3-oxochol-4-en-24-oyl_COA => H + NADH + 22,3-dioxochol-4-en-24-oyl_COA in the cytosol. Chol_fadB, encoded by fadB [Rv0860].
- COA + 22,3-dioxochol-4-en-24-oyl_COA => ACCOA + 3-oxo-23,24-bisnorchol-4-en-22-oyl_COA in the cytosol. Bisnorchol_fadA5, encoded by fadA5 [Rv3546].
- FAD + 3-oxo-23,24-bisnorchol-4-en-22-oyl_COA => FADH2 + 3-oxo-23,24-bisnorchol-4,17(20)-dien-22-oyl_COA in the cytosol. Bisnorchol_fadE, encoded by fadE28 [Rv3544c] and fadE29 [Rv3543c].
- 3-oxo-23,24-bisnorchol-4,17(20)-dien-22-oyl_COA => 3-oxo-23,24-bisnorchol-4-en-17-ol-22-oyl_COA in the cytosol. Bisnorchol_MaoC, encoded by Rv3541c or Rv3542c.
- 3-oxo-23,24-bisnorchol-4-en-17-ol-22-oyl_COA => PROPIONYLCOA + 4ADSD in the cytosol. Bisnorchol_Ltp2, encoded by ltp2 [Rv3540c].
- DODECENOYL_COA => HYDROXYDODECANOYL_COA in the cytosol. R-c12-enoyl-CoAhydratase, encoded by htdY [Rv3389c].
- HYDROXYDODECANOYL_COA => DODECENOYL_COA in the cytosol. R-c12-enoyl-CoAdehydratase, encoded by htdY [Rv3389c] and inhA [Rv1484].
- TETRADECENOYL_COA => HYDROXYTETRADECANOYL_COA in the cytosol. R-c14-enoyl-CoAhydratase, encoded by htdY [Rv3389c].
- HYDROXYTETRADECANOYL_COA => TETRADECENOYL_COA in the cytosol. R-c14-enoyl-CoAdehydratase, encoded by htdY [Rv3389c] and inhA [Rv1484].
- HEXADECENOYL_COA => HYDROXYHEXADECANOYL_COA in the cytosol. R-c16-enoyl-CoAhydratase, encoded by htdY [Rv3389c].
- HYDROXYHEXADECANOYL_COA => HEXADECENOYL_COA in the cytosol. R-c16-enoyl-CoAdehydratase, encoded by htdY [Rv3389c] and inhA [Rv1484].

Genes: desA2, desA1, pcaA, mtr, Rv1106c, htdY, inhA, cyp125, cyp142, fadD19, fadD36, fadE5, fadE25, fadE28, fadE29, fadE30, fadE32, fadE33, fadE34, echA9, Rv3538, fadB, fadA5, Rv3541c, Rv3542c, ltp2

Subsystem: Fatty Acid Metabolism